Reactions with no subsystem in Saccharomyces cerevisiae S288C (part 61 of 132)
Subsystem of modelSCE_Amylase (edkerk/pcSecYeastSpecies), a genome-scale metabolic model of Saccharomyces cerevisiae S288C. It holds 21266 reactions and 874 genes.

11695. YEL055C folding into n (YEL055C_folding_n)
   YEL055C_peptide -> YEL055C_folding  (nucleus)

11696. YEL055C Misfolding (YEL055C_misfold_n)
   YEL055C_folding -> YEL055C_misfolding  (nucleus)

11697. YEL055C Misfolding (YEL055C_degradation_misfolding_n)
   YEL055C_misfolding -> YEL055C_subunit  (nucleus)

11698. YER002W folding into n (YER002W_folding_n)
   YER002W_peptide -> YER002W_folding  (nucleus)

11699. YER002W Misfolding (YER002W_misfold_n)
   YER002W_folding -> YER002W_misfolding  (nucleus)

11700. YER002W Misfolding (YER002W_degradation_misfolding_n)
   YER002W_misfolding -> YER002W_subunit  (nucleus)

11701. YER006W folding into n (YER006W_folding_n)
   YER006W_peptide -> YER006W_folding  (nucleus)

11702. YER006W Misfolding (YER006W_misfold_n)
   YER006W_folding -> YER006W_misfolding  (nucleus)

11703. YER006W Misfolding (YER006W_degradation_misfolding_n)
   YER006W_misfolding -> YER006W_subunit  (nucleus)

11704. YER082C folding into n (YER082C_folding_n)
   YER082C_peptide -> YER082C_folding  (nucleus)

11705. YER082C Misfolding (YER082C_misfold_n)
   YER082C_folding -> YER082C_misfolding  (nucleus)

11706. YER082C Misfolding (YER082C_degradation_misfolding_n)
   YER082C_misfolding -> YER082C_subunit  (nucleus)

11707. YER126C folding into n (YER126C_folding_n)
   YER126C_peptide -> YER126C_folding  (nucleus)

11708. YER126C Misfolding (YER126C_misfold_n)
   YER126C_folding -> YER126C_misfolding  (nucleus)

11709. YER126C Misfolding (YER126C_degradation_misfolding_n)
   YER126C_misfolding -> YER126C_subunit  (nucleus)

11710. YER127W folding into n (YER127W_folding_n)
   YER127W_peptide -> YER127W_folding  (nucleus)

11711. YER127W Misfolding (YER127W_misfold_n)
   YER127W_folding -> YER127W_misfolding  (nucleus)

11712. YER127W Misfolding (YER127W_degradation_misfolding_n)
   YER127W_misfolding -> YER127W_subunit  (nucleus)

11713. YFL002C folding into n (YFL002C_folding_n)
   YFL002C_peptide -> YFL002C_folding  (nucleus)

11714. YFL002C Misfolding (YFL002C_misfold_n)
   YFL002C_folding -> YFL002C_misfolding  (nucleus)

11715. YFL002C Misfolding (YFL002C_degradation_misfolding_n)
   YFL002C_misfolding -> YFL002C_subunit  (nucleus)

11716. YFR001W folding into n (YFR001W_folding_n)
   YFR001W_peptide -> YFR001W_folding  (nucleus)

11717. YFR001W Misfolding (YFR001W_misfold_n)
   YFR001W_folding -> YFR001W_misfolding  (nucleus)

11718. YFR001W Misfolding (YFR001W_degradation_misfolding_n)
   YFR001W_misfolding -> YFR001W_subunit  (nucleus)

11719. YGL029W folding into n (YGL029W_folding_n)
   YGL029W_peptide -> YGL029W_folding  (nucleus)

11720. YGL029W Misfolding (YGL029W_misfold_n)
   YGL029W_folding -> YGL029W_misfolding  (nucleus)

11721. YGL029W Misfolding (YGL029W_degradation_misfolding_n)
   YGL029W_misfolding -> YGL029W_subunit  (nucleus)

11722. YGL078C folding into n (YGL078C_folding_n)
   YGL078C_peptide -> YGL078C_folding  (nucleus)

11723. YGL078C Misfolding (YGL078C_misfold_n)
   YGL078C_folding -> YGL078C_misfolding  (nucleus)

11724. YGL078C Misfolding (YGL078C_degradation_misfolding_n)
   YGL078C_misfolding -> YGL078C_subunit  (nucleus)

11725. YGL111W folding into n (YGL111W_folding_n)
   YGL111W_peptide -> YGL111W_folding  (nucleus)

11726. YGL111W Misfolding (YGL111W_misfold_n)
   YGL111W_folding -> YGL111W_misfolding  (nucleus)

11727. YGL111W Misfolding (YGL111W_degradation_misfolding_n)
   YGL111W_misfolding -> YGL111W_subunit  (nucleus)

11728. YGL120C folding into n (YGL120C_folding_n)
   YGL120C_peptide -> YGL120C_folding  (nucleus)

11729. YGL120C Misfolding (YGL120C_misfold_n)
   YGL120C_folding -> YGL120C_misfolding  (nucleus)

11730. YGL120C Misfolding (YGL120C_degradation_misfolding_n)
   YGL120C_misfolding -> YGL120C_subunit  (nucleus)

11731. YGL171W folding into n (YGL171W_folding_n)
   YGL171W_peptide -> YGL171W_folding  (nucleus)

11732. YGL171W Misfolding (YGL171W_misfold_n)
   YGL171W_folding -> YGL171W_misfolding  (nucleus)

11733. YGL171W Misfolding (YGL171W_degradation_misfolding_n)
   YGL171W_misfolding -> YGL171W_subunit  (nucleus)

11734. YGL246C folding into n (YGL246C_folding_n)
   YGL246C_peptide -> YGL246C_folding  (nucleus)

11735. YGL246C Misfolding (YGL246C_misfold_n)
   YGL246C_folding -> YGL246C_misfolding  (nucleus)

11736. YGL246C Misfolding (YGL246C_degradation_misfolding_n)
   YGL246C_misfolding -> YGL246C_subunit  (nucleus)

11737. YGR081C folding into n (YGR081C_folding_n)
   YGR081C_peptide -> YGR081C_folding  (nucleus)

11738. YGR081C Misfolding (YGR081C_misfold_n)
   YGR081C_folding -> YGR081C_misfolding  (nucleus)

11739. YGR081C Misfolding (YGR081C_degradation_misfolding_n)
   YGR081C_misfolding -> YGR081C_subunit  (nucleus)

11740. YGR090W folding into n (YGR090W_folding_n)
   YGR090W_peptide -> YGR090W_folding  (nucleus)

11741. YGR090W Misfolding (YGR090W_misfold_n)
   YGR090W_folding -> YGR090W_misfolding  (nucleus)

11742. YGR090W Misfolding (YGR090W_degradation_misfolding_n)
   YGR090W_misfolding -> YGR090W_subunit  (nucleus)

11743. YGR103W folding into n (YGR103W_folding_n)
   YGR103W_peptide -> YGR103W_folding  (nucleus)

11744. YGR103W Misfolding (YGR103W_misfold_n)
   YGR103W_folding -> YGR103W_misfolding  (nucleus)

11745. YGR103W Misfolding (YGR103W_degradation_misfolding_n)
   YGR103W_misfolding -> YGR103W_subunit  (nucleus)

11746. YGR128C folding into n (YGR128C_folding_n)
   YGR128C_peptide -> YGR128C_folding  (nucleus)

11747. YGR128C Misfolding (YGR128C_misfold_n)
   YGR128C_folding -> YGR128C_misfolding  (nucleus)

11748. YGR128C Misfolding (YGR128C_degradation_misfolding_n)
   YGR128C_misfolding -> YGR128C_subunit  (nucleus)

11749. YGR159C folding into n (YGR159C_folding_n)
   YGR159C_peptide -> YGR159C_folding  (nucleus)

11750. YGR159C Misfolding (YGR159C_misfold_n)
   YGR159C_folding -> YGR159C_misfolding  (nucleus)

11751. YGR159C Misfolding (YGR159C_degradation_misfolding_n)
   YGR159C_misfolding -> YGR159C_subunit  (nucleus)

11752. YGR245C folding into n (YGR245C_folding_n)
   YGR245C_peptide -> YGR245C_folding  (nucleus)

11753. YGR245C Misfolding (YGR245C_misfold_n)
   YGR245C_folding -> YGR245C_misfolding  (nucleus)

11754. YGR245C Misfolding (YGR245C_degradation_misfolding_n)
   YGR245C_misfolding -> YGR245C_subunit  (nucleus)

11755. YGR251W folding into n (YGR251W_folding_n)
   YGR251W_peptide -> YGR251W_folding  (nucleus)

11756. YGR251W Misfolding (YGR251W_misfold_n)
   YGR251W_folding -> YGR251W_misfolding  (nucleus)

11757. YGR251W Misfolding (YGR251W_degradation_misfolding_n)
   YGR251W_misfolding -> YGR251W_subunit  (nucleus)

11758. YGR276C folding into n (YGR276C_folding_n)
   YGR276C_peptide -> YGR276C_folding  (nucleus)

11759. YGR276C Misfolding (YGR276C_misfold_n)
   YGR276C_folding -> YGR276C_misfolding  (nucleus)

11760. YGR276C Misfolding (YGR276C_degradation_misfolding_n)
   YGR276C_misfolding -> YGR276C_subunit  (nucleus)

11761. YGR280C folding into n (YGR280C_folding_n)
   YGR280C_peptide -> YGR280C_folding  (nucleus)

11762. YGR280C Misfolding (YGR280C_misfold_n)
   YGR280C_folding -> YGR280C_misfolding  (nucleus)

11763. YGR280C Misfolding (YGR280C_degradation_misfolding_n)
   YGR280C_misfolding -> YGR280C_subunit  (nucleus)

11764. YHR052W folding into n (YHR052W_folding_n)
   YHR052W_peptide -> YHR052W_folding  (nucleus)

11765. YHR052W Misfolding (YHR052W_misfold_n)
   YHR052W_folding -> YHR052W_misfolding  (nucleus)

11766. YHR052W Misfolding (YHR052W_degradation_misfolding_n)
   YHR052W_misfolding -> YHR052W_subunit  (nucleus)

11767. YHR065C folding into n (YHR065C_folding_n)
   YHR065C_peptide -> YHR065C_folding  (nucleus)

11768. YHR065C Misfolding (YHR065C_misfold_n)
   YHR065C_folding -> YHR065C_misfolding  (nucleus)

11769. YHR065C Misfolding (YHR065C_degradation_misfolding_n)
   YHR065C_misfolding -> YHR065C_subunit  (nucleus)

11770. YHR066W folding into n (YHR066W_folding_n)
   YHR066W_peptide -> YHR066W_folding  (nucleus)

11771. YHR066W Misfolding (YHR066W_misfold_n)
   YHR066W_folding -> YHR066W_misfolding  (nucleus)

11772. YHR066W Misfolding (YHR066W_degradation_misfolding_n)
   YHR066W_misfolding -> YHR066W_subunit  (nucleus)

11773. YHR085W folding into n (YHR085W_folding_n)
   YHR085W_peptide -> YHR085W_folding  (nucleus)

11774. YHR085W Misfolding (YHR085W_misfold_n)
   YHR085W_folding -> YHR085W_misfolding  (nucleus)

11775. YHR085W Misfolding (YHR085W_degradation_misfolding_n)
   YHR085W_misfolding -> YHR085W_subunit  (nucleus)

11776. YHR088W folding into n (YHR088W_folding_n)
   YHR088W_peptide -> YHR088W_folding  (nucleus)

11777. YHR088W Misfolding (YHR088W_misfold_n)
   YHR088W_folding -> YHR088W_misfolding  (nucleus)

11778. YHR088W Misfolding (YHR088W_degradation_misfolding_n)
   YHR088W_misfolding -> YHR088W_subunit  (nucleus)

11779. YHR148W folding into n (YHR148W_folding_n)
   YHR148W_peptide -> YHR148W_folding  (nucleus)

11780. YHR148W Misfolding (YHR148W_misfold_n)
   YHR148W_folding -> YHR148W_misfolding  (nucleus)

11781. YHR148W Misfolding (YHR148W_degradation_misfolding_n)
   YHR148W_misfolding -> YHR148W_subunit  (nucleus)

11782. YHR169W folding into n (YHR169W_folding_n)
   YHR169W_peptide -> YHR169W_folding  (nucleus)

11783. YHR169W Misfolding (YHR169W_misfold_n)
   YHR169W_folding -> YHR169W_misfolding  (nucleus)

11784. YHR169W Misfolding (YHR169W_degradation_misfolding_n)
   YHR169W_misfolding -> YHR169W_subunit  (nucleus)

11785. YHR196W folding into n (YHR196W_folding_n)
   YHR196W_peptide -> YHR196W_folding  (nucleus)

11786. YHR196W Misfolding (YHR196W_misfold_n)
   YHR196W_folding -> YHR196W_misfolding  (nucleus)

11787. YHR196W Misfolding (YHR196W_degradation_misfolding_n)
   YHR196W_misfolding -> YHR196W_subunit  (nucleus)

11788. YHR197W folding into n (YHR197W_folding_n)
   YHR197W_peptide -> YHR197W_folding  (nucleus)

11789. YHR197W Misfolding (YHR197W_misfold_n)
   YHR197W_folding -> YHR197W_misfolding  (nucleus)

11790. YHR197W Misfolding (YHR197W_degradation_misfolding_n)
   YHR197W_misfolding -> YHR197W_subunit  (nucleus)

11791. YIL091C folding into n (YIL091C_folding_n)
   YIL091C_peptide -> YIL091C_folding  (nucleus)

11792. YIL091C Misfolding (YIL091C_misfold_n)
   YIL091C_folding -> YIL091C_misfolding  (nucleus)

11793. YIL091C Misfolding (YIL091C_degradation_misfolding_n)
   YIL091C_misfolding -> YIL091C_subunit  (nucleus)

11794. YIL148W folding into n (YIL148W_folding_n)
   YIL148W_peptide -> YIL148W_folding  (nucleus)

11795. Mach_Ribosome_complex_formation
   YGR214W_folding [cytoplasm] + YLR048W_folding [cytoplasm] + YLR441C_folding [cytoplasm] + YML063W_folding [cytoplasm] + YGL123W_folding [cytoplasm] + YNL178W_folding [cytoplasm] + YJR145C_folding [cytoplasm] + YHR203C_folding [cytoplasm] + YJR123W_folding [cytoplasm] + YPL090C_folding [cytoplasm] + YBR181C_folding [cytoplasm] + YOR096W_folding [cytoplasm] + YNL096C_folding [cytoplasm] + YBL072C_folding [cytoplasm] + YER102W_folding [cytoplasm] + YPL081W_folding [cytoplasm] + YBR189W_folding [cytoplasm] + YOR293W_folding [cytoplasm] + YMR230W_folding [cytoplasm] + YDR025W_folding [cytoplasm] + YBR048W_folding [cytoplasm] + YOR369C_folding [cytoplasm] + YDR064W_folding [cytoplasm] + YCR031C_folding [cytoplasm] + YJL191W_folding [cytoplasm] + YOL040C_folding [cytoplasm] + YMR143W_folding [cytoplasm] + YDL083C_folding [cytoplasm] + YML024W_folding [cytoplasm] + YDR447C_folding [cytoplasm] + YDR450W_folding [cytoplasm] + YML026C_folding [cytoplasm] + YOL121C_folding [cytoplasm] + YNL302C_folding [cytoplasm] + YHL015W_folding [cytoplasm] + YKR057W_folding [cytoplasm] + YJL136C_folding [cytoplasm] + YJL190C_folding [cytoplasm] + YLR367W_folding [cytoplasm] + YGR118W_folding [cytoplasm] + YPR132W_folding [cytoplasm] + YER074W_folding [cytoplasm] + YIL069C_folding [cytoplasm] + YGR027C_folding [cytoplasm] + YLR333C_folding [cytoplasm] + YGL189C_folding [cytoplasm] + YER131W_folding [cytoplasm] + YKL156W_folding [cytoplasm] + YHR021C_folding [cytoplasm] + YLR264W_folding [cytoplasm] + YLR388W_folding [cytoplasm] + YDL061C_folding [cytoplasm] + YLR287C_A_folding [cytoplasm] + YOR182C_folding [cytoplasm] + YLR167W_folding [nucleus] + YMR116C_folding [cytoplasm] + YPL220W_folding [cytoplasm] + YGL135W_folding [cytoplasm] + YFR031C_A_folding [cytoplasm] + YIL018W_folding [cytoplasm] + YOR063W_folding [cytoplasm] + YBR031W_folding [cytoplasm] + YDR012W_folding [cytoplasm] + YPL131W_folding [cytoplasm] + YML073C_folding [cytoplasm] + YLR448W_folding [cytoplasm] + YGL076C_folding [cytoplasm] + YPL198W_folding [cytoplasm] + YHL033C_folding [cytoplasm] + YLL045C_folding [cytoplasm] + YGL147C_folding [cytoplasm] + YLR075W_folding [cytoplasm] + YPR102C_folding [cytoplasm] + YGR085C_folding [cytoplasm] + YEL054C_folding [cytoplasm] + YDR418W_folding [cytoplasm] + YDL082W_folding [cytoplasm] + YMR142C_folding [cytoplasm] + YKL006W_folding [cytoplasm] + YHL001W_folding [cytoplasm] + YLR029C_folding [cytoplasm] + YMR121C_folding [cytoplasm] + YIL133C_folding [cytoplasm] + YNL069C_folding [cytoplasm] + YKL180W_folding [cytoplasm] + YJL177W_folding [cytoplasm] + YOL120C_folding [cytoplasm] + YNL301C_folding [cytoplasm] + YBR084C_A_folding [cytoplasm] + YBL027W_folding [cytoplasm] + YBR191W_folding [cytoplasm] + YPL079W_folding [cytoplasm] + YLR061W_folding [cytoplasm] + YFL034C_A_folding [cytoplasm] + YBL087C_folding [cytoplasm] + YER117W_folding [cytoplasm] + YGL031C_folding [cytoplasm] + YGR148C_folding [cytoplasm] + YOL127W_folding [cytoplasm] + YLR344W_folding [cytoplasm] + YGR034W_folding [cytoplasm] + YHR010W_folding [cytoplasm] + YDR471W_folding [cytoplasm] + YGL103W_folding [cytoplasm] + YFR032C_A_folding [cytoplasm] + YGL030W_folding [cytoplasm] + YDL075W_folding [cytoplasm] + YLR406C_folding [cytoplasm] + YBL092W_folding [cytoplasm] + YPL143W_folding [cytoplasm] + YOR234C_folding [cytoplasm] + YER056C_A_folding [cytoplasm] + YIL052C_folding [cytoplasm] + YDL191W_folding [cytoplasm] + YDL136W_folding [cytoplasm] + YMR194W_folding [cytoplasm] + YPL249C_A_folding [cytoplasm] + YLR185W_folding [cytoplasm] + YDR500C_folding [cytoplasm] + YLR325C_folding [cytoplasm] + YJL189W_folding [cytoplasm] + YIL148W_folding [nucleus] + YKR094C_folding [nucleus] + YDL184C_folding [cytoplasm] + YDL133C_A_folding [cytoplasm] + YNL162W_folding [cytoplasm] + YHR141C_folding [cytoplasm] + YPR043W_folding [cytoplasm] + YJR094W_A_folding [cytoplasm] + YLR340W_folding [cytoplasm] + YDL081C_folding [cytoplasm] + YOL039W_folding [cytoplasm] + YDR382W_folding [cytoplasm] + YOR267C_folding [cytoplasm] + YNL067W_folding [cytoplasm] + YMR242C_folding [cytoplasm] + YOR312C_folding [cytoplasm] + YDL130W_folding [cytoplasm] -> Mach_Ribosome_complex [cytoplasm]

11796. YIL148W Misfolding (YIL148W_misfold_n)
   YIL148W_folding -> YIL148W_misfolding  (nucleus)

11797. YIL148W Misfolding (YIL148W_degradation_misfolding_n)
   YIL148W_misfolding -> YIL148W_subunit  (nucleus)

11798. YIR026C folding into n (YIR026C_folding_n)
   YIR026C_peptide -> YIR026C_folding  (nucleus)

11799. YIR026C Misfolding (YIR026C_misfold_n)
   YIR026C_folding -> YIR026C_misfolding  (nucleus)

11800. YIR026C Misfolding (YIR026C_degradation_misfolding_n)
   YIR026C_misfolding -> YIR026C_subunit  (nucleus)

11801. YJL010C folding into n (YJL010C_folding_n)
   YJL010C_peptide -> YJL010C_folding  (nucleus)

11802. YJL010C Misfolding (YJL010C_misfold_n)
   YJL010C_folding -> YJL010C_misfolding  (nucleus)

11803. YJL010C Misfolding (YJL010C_degradation_misfolding_n)
   YJL010C_misfolding -> YJL010C_subunit  (nucleus)

11804. YJL033W folding into n (YJL033W_folding_n)
   YJL033W_peptide -> YJL033W_folding  (nucleus)

11805. YJL033W Misfolding (YJL033W_misfold_n)
   YJL033W_folding -> YJL033W_misfolding  (nucleus)

11806. YJL033W Misfolding (YJL033W_degradation_misfolding_n)
   YJL033W_misfolding -> YJL033W_subunit  (nucleus)

11807. YJL050W folding into n (YJL050W_folding_n)
   YJL050W_peptide -> YJL050W_folding  (nucleus)

11808. YJL050W Misfolding (YJL050W_misfold_n)
   YJL050W_folding -> YJL050W_misfolding  (nucleus)

11809. YJL050W Misfolding (YJL050W_degradation_misfolding_n)
   YJL050W_misfolding -> YJL050W_subunit  (nucleus)

11810. YJL069C folding into n (YJL069C_folding_n)
   YJL069C_peptide -> YJL069C_folding  (nucleus)

11811. YJL069C Misfolding (YJL069C_misfold_n)
   YJL069C_folding -> YJL069C_misfolding  (nucleus)

11812. YJL069C Misfolding (YJL069C_degradation_misfolding_n)
   YJL069C_misfolding -> YJL069C_subunit  (nucleus)

11813. YJL109C folding into n (YJL109C_folding_n)
   YJL109C_peptide -> YJL109C_folding  (nucleus)

11814. YJL109C Misfolding (YJL109C_misfold_n)
   YJL109C_folding -> YJL109C_misfolding  (nucleus)

11815. YJL109C Misfolding (YJL109C_degradation_misfolding_n)
   YJL109C_misfolding -> YJL109C_subunit  (nucleus)

11816. YJR002W folding into n (YJR002W_folding_n)
   YJR002W_peptide -> YJR002W_folding  (nucleus)

11817. YJR002W Misfolding (YJR002W_misfold_n)
   YJR002W_folding -> YJR002W_misfolding  (nucleus)

11818. YJR002W Misfolding (YJR002W_degradation_misfolding_n)
   YJR002W_misfolding -> YJR002W_subunit  (nucleus)

11819. YJR041C folding into n (YJR041C_folding_n)
   YJR041C_peptide -> YJR041C_folding  (nucleus)

11820. YJR041C Misfolding (YJR041C_misfold_n)
   YJR041C_folding -> YJR041C_misfolding  (nucleus)

11821. YJR041C Misfolding (YJR041C_degradation_misfolding_n)
   YJR041C_misfolding -> YJR041C_subunit  (nucleus)

11822. YKL009W folding into n (YKL009W_folding_n)
   YKL009W_peptide -> YKL009W_folding  (nucleus)

11823. YKL009W Misfolding (YKL009W_misfold_n)
   YKL009W_folding -> YKL009W_misfolding  (nucleus)

11824. YKL009W Misfolding (YKL009W_degradation_misfolding_n)
   YKL009W_misfolding -> YKL009W_subunit  (nucleus)

11825. YKL010C folding into n (YKL010C_folding_n)
   YKL010C_peptide -> YKL010C_folding  (nucleus)

11826. YKL010C Misfolding (YKL010C_misfold_n)
   YKL010C_folding -> YKL010C_misfolding  (nucleus)

11827. YKL010C Misfolding (YKL010C_degradation_misfolding_n)
   YKL010C_misfolding -> YKL010C_subunit  (nucleus)

11828. YKL014C folding into n (YKL014C_folding_n)
   YKL014C_peptide -> YKL014C_folding  (nucleus)

11829. YKL014C Misfolding (YKL014C_misfold_n)
   YKL014C_folding -> YKL014C_misfolding  (nucleus)

11830. YKL014C Misfolding (YKL014C_degradation_misfolding_n)
   YKL014C_misfolding -> YKL014C_subunit  (nucleus)

11831. YKL021C folding into n (YKL021C_folding_n)
   YKL021C_peptide -> YKL021C_folding  (nucleus)

11832. YKL021C Misfolding (YKL021C_misfold_n)
   YKL021C_folding -> YKL021C_misfolding  (nucleus)

11833. YKL021C Misfolding (YKL021C_degradation_misfolding_n)
   YKL021C_misfolding -> YKL021C_subunit  (nucleus)

11834. YKL078W folding into n (YKL078W_folding_n)
   YKL078W_peptide -> YKL078W_folding  (nucleus)

11835. YKL078W Misfolding (YKL078W_misfold_n)
   YKL078W_folding -> YKL078W_misfolding  (nucleus)

11836. YKL078W Misfolding (YKL078W_degradation_misfolding_n)
   YKL078W_misfolding -> YKL078W_subunit  (nucleus)

11837. YKL082C folding into n (YKL082C_folding_n)
   YKL082C_peptide -> YKL082C_folding  (nucleus)

11838. YKL082C Misfolding (YKL082C_misfold_n)
   YKL082C_folding -> YKL082C_misfolding  (nucleus)

11839. YKL082C Misfolding (YKL082C_degradation_misfolding_n)
   YKL082C_misfolding -> YKL082C_subunit  (nucleus)

11840. YKL099C folding into n (YKL099C_folding_n)
   YKL099C_peptide -> YKL099C_folding  (nucleus)

11841. YKL099C Misfolding (YKL099C_misfold_n)
   YKL099C_folding -> YKL099C_misfolding  (nucleus)

11842. YKL099C Misfolding (YKL099C_degradation_misfolding_n)
   YKL099C_misfolding -> YKL099C_subunit  (nucleus)

11843. YKL172W folding into n (YKL172W_folding_n)
   YKL172W_peptide -> YKL172W_folding  (nucleus)

11844. YKL172W Misfolding (YKL172W_misfold_n)
   YKL172W_folding -> YKL172W_misfolding  (nucleus)

11845. YKL172W Misfolding (YKL172W_degradation_misfolding_n)
   YKL172W_misfolding -> YKL172W_subunit  (nucleus)

11846. YKL186C folding into n (YKL186C_folding_n)
   YKL186C_peptide -> YKL186C_folding  (nucleus)

11847. YKL186C Misfolding (YKL186C_misfold_n)
   YKL186C_folding -> YKL186C_misfolding  (nucleus)

11848. YKL186C Misfolding (YKL186C_degradation_misfolding_n)
   YKL186C_misfolding -> YKL186C_subunit  (nucleus)

11849. YKR024C folding into n (YKR024C_folding_n)
   YKR024C_peptide -> YKR024C_folding  (nucleus)

11850. YKR024C Misfolding (YKR024C_misfold_n)
   YKR024C_folding -> YKR024C_misfolding  (nucleus)

11851. YKR024C Misfolding (YKR024C_degradation_misfolding_n)
   YKR024C_misfolding -> YKR024C_subunit  (nucleus)

11852. YKR060W folding into n (YKR060W_folding_n)
   YKR060W_peptide -> YKR060W_folding  (nucleus)

11853. YKR060W Misfolding (YKR060W_misfold_n)
   YKR060W_folding -> YKR060W_misfolding  (nucleus)

11854. YKR060W Misfolding (YKR060W_degradation_misfolding_n)
   YKR060W_misfolding -> YKR060W_subunit  (nucleus)

11855. YKR081C folding into n (YKR081C_folding_n)
   YKR081C_peptide -> YKR081C_folding  (nucleus)

11856. YKR081C Misfolding (YKR081C_misfold_n)
   YKR081C_folding -> YKR081C_misfolding  (nucleus)

11857. YKR081C Misfolding (YKR081C_degradation_misfolding_n)
   YKR081C_misfolding -> YKR081C_subunit  (nucleus)

11858. YKR094C folding into n (YKR094C_folding_n)
   YKR094C_peptide -> YKR094C_folding  (nucleus)

11859. YKR094C Misfolding (YKR094C_misfold_n)
   YKR094C_folding -> YKR094C_misfolding  (nucleus)

11860. YKR094C Misfolding (YKR094C_degradation_misfolding_n)
   YKR094C_misfolding -> YKR094C_subunit  (nucleus)

11861. YLL008W folding into n (YLL008W_folding_n)
   YLL008W_peptide -> YLL008W_folding  (nucleus)

11862. YLL008W Misfolding (YLL008W_misfold_n)
   YLL008W_folding -> YLL008W_misfolding  (nucleus)

11863. YLL008W Misfolding (YLL008W_degradation_misfolding_n)
   YLL008W_misfolding -> YLL008W_subunit  (nucleus)

11864. YLL011W folding into n (YLL011W_folding_n)
   YLL011W_peptide -> YLL011W_folding  (nucleus)

11865. YLL011W Misfolding (YLL011W_misfold_n)
   YLL011W_folding -> YLL011W_misfolding  (nucleus)

11866. YLL011W Misfolding (YLL011W_degradation_misfolding_n)
   YLL011W_misfolding -> YLL011W_subunit  (nucleus)

11867. YLL024C ERAD misfold sec Kar2p complex (YLL024C_misfold_ERAD_sec_Kar2p_complex)
   16 H2O + 16 ATP + YLL024C -> 16 H+ + 16 phosphate + 16 ADP + YLL024C_misf  (endoplasmic reticulum)

11868. YLL024C_ERAD2B
   YLL024C_misf -> YLL024C_misf_G1  (endoplasmic reticulum)

11869. YLL024C_ER no real function3 (YLL024C_ERAD3B)
   YLL024C_misf_G1 -> YLL024C_misf_G2  (endoplasmic reticulum)

11870. YLL024C_ER no real function4 (YLL024C_ERAD4B)
   YLL024C_misf_G2 -> YLL024C_misf_G3  (endoplasmic reticulum)

11871. YLL024C_GPImisfoldII (YLL024C_ERAD5B)
   YLL024C_misf_G3 -> YLL024C_misf_G4  (endoplasmic reticulum)

11872. YLL024C_Survaliancecplx formation of misfoled protein_Yos9p_Hrd3p_Hrd1p_Usa1p_Der1p (YLL024C_ERADL_sec_Cue1p_Ubc6p_Ubc7p_Yos9p_Hrd1p_Hrd3p_Der1p_Usa1p_complex)
   YLL024C_misf_G4 -> YLL024C_misf_G5  (endoplasmic reticulum)

11873. YLL024C_cycle_accumulation
   YLL024C_misf -> YLL024C_misf2  (endoplasmic reticulum)

11874. YLL024C cycle accumulation sec acc kar2p complex (YLL024C_cycle_accumulation_sec_acc_Kar2p_complex)
   160 H2O + 160 ATP + YLL024C_misf2 -> 160 H+ + 160 phosphate + 160 ADP + YLL024C_misfolding_acc  (endoplasmic reticulum)

11875. YLL024C ERAD sec Dsk2p Rad23p Uba1p complex (YLL024C_ERAD7C_sec_Dsk2p_Rad23p_Uba1p_complex)
   YLL024C_misf_G6 -> YLL024C_misfolding  (cytoplasm)

11876. YLL024C_degradation_misfolding_c
   YLL024C_misfolding -> YLL024C_subunit  (cytoplasm)

11877. r_YLL024C_subunit_degradation
   830 H2O + 830 ATP + YLL024C_subunit -> 830 H+ + 830 phosphate + 53 L-glutamate + 9 L-methionine + 59 L-alanine + 24 L-glutamine + 830 ADP + 48 L-aspartate + 49 L-glycine + 26 L-arginine + 32 L-asparagine + 39 L-serine + 3 L-cysteine + 5 L-histidine + 38 L-isoleucine + 28 L-proline + 45 L-threonine + L-tryptophan + 10 L-tyrosine + 48 L-leucine + 52 L-lysine + 28 L-phenylalanine + 43 L-valine  (cytoplasm)

11878. YLL024C_s_COPII_normal_ERGL1A_sec_Sec12p_Sar1p_Sec23p_Sec24p_Erv29p_Bet1p_Bos1p_complex Pre budding complex forming for soluble proteins (YLL024C_COPII_normal_ERGL1A_sec_Sec12p_Sar1p_Sec23p_Sec24p_Erv29p_Bet1p_Bos1p_complex)
   H2O + GTP + YLL024C -> H+ + phosphate + GDP + YLL024C_COP_coated  (endoplasmic reticulum)

11879. YLL024C Mature (YLL024C_Mature)
   YLL024C -> YLL024C_mature  (Golgi)

11880. YLL034C folding into n (YLL034C_folding_n)
   YLL034C_peptide -> YLL034C_folding  (nucleus)

11881. YLL034C Misfolding (YLL034C_misfold_n)
   YLL034C_folding -> YLL034C_misfolding  (nucleus)

11882. YLL034C Misfolding (YLL034C_degradation_misfolding_n)
   YLL034C_misfolding -> YLL034C_subunit  (nucleus)

11883. YLR002C folding into n (YLR002C_folding_n)
   YLR002C_peptide -> YLR002C_folding  (nucleus)

11884. YLR002C Misfolding (YLR002C_misfold_n)
   YLR002C_folding -> YLR002C_misfolding  (nucleus)

11885. YLR002C Misfolding (YLR002C_degradation_misfolding_n)
   YLR002C_misfolding -> YLR002C_subunit  (nucleus)

11886. YLR059C folding into m (YLR059C_folding_m)
   YLR059C_peptide -> YLR059C_folding  (mitochondrion)

11887. YLR059C Misfolding (YLR059C_misfold_m)
   YLR059C_folding -> YLR059C_misfolding  (mitochondrion)

11888. YLR059C Misfolding (YLR059C_degradation_misfolding_m)
   YLR059C_misfolding -> YLR059C_subunit  (mitochondrion)

11889. YLR068W folding into n (YLR068W_folding_n)
   YLR068W_peptide -> YLR068W_folding  (nucleus)

11890. YLR068W Misfolding (YLR068W_misfold_n)
   YLR068W_folding -> YLR068W_misfolding  (nucleus)

11891. YLR068W Misfolding (YLR068W_degradation_misfolding_n)
   YLR068W_misfolding -> YLR068W_subunit  (nucleus)

11892. YLR106C folding into n (YLR106C_folding_n)
   YLR106C_peptide -> YLR106C_folding  (nucleus)

11893. YLR106C Misfolding (YLR106C_misfold_n)
   YLR106C_folding -> YLR106C_misfolding  (nucleus)

11894. YLR106C Misfolding (YLR106C_degradation_misfolding_n)
   YLR106C_misfolding -> YLR106C_subunit  (nucleus)

11895. YLR129W folding into n (YLR129W_folding_n)
   YLR129W_peptide -> YLR129W_folding  (nucleus)

11896. YLR129W Misfolding (YLR129W_misfold_n)
   YLR129W_folding -> YLR129W_misfolding  (nucleus)

11897. YLR129W Misfolding (YLR129W_degradation_misfolding_n)
   YLR129W_misfolding -> YLR129W_subunit  (nucleus)

11898. YLR167W folding into n (YLR167W_folding_n)
   YLR167W_peptide -> YLR167W_folding  (nucleus)

11899. YLR167W Misfolding (YLR167W_misfold_n)
   YLR167W_folding -> YLR167W_misfolding  (nucleus)

11900. YLR167W Misfolding (YLR167W_degradation_misfolding_n)
   YLR167W_misfolding -> YLR167W_subunit  (nucleus)

11901. YLR175W folding into n (YLR175W_folding_n)
   YLR175W_peptide -> YLR175W_folding  (nucleus)

11902. YLR175W Misfolding (YLR175W_misfold_n)
   YLR175W_folding -> YLR175W_misfolding  (nucleus)

11903. YLR175W Misfolding (YLR175W_degradation_misfolding_n)
   YLR175W_misfolding -> YLR175W_subunit  (nucleus)

11904. YLR186W folding into n (YLR186W_folding_n)
   YLR186W_peptide -> YLR186W_folding  (nucleus)

11905. YLR186W Misfolding (YLR186W_misfold_n)
   YLR186W_folding -> YLR186W_misfolding  (nucleus)

11906. YLR186W Misfolding (YLR186W_degradation_misfolding_n)
   YLR186W_misfolding -> YLR186W_subunit  (nucleus)

11907. YLR197W folding into n (YLR197W_folding_n)
   YLR197W_peptide -> YLR197W_folding  (nucleus)

11908. YLR197W Misfolding (YLR197W_misfold_n)
   YLR197W_folding -> YLR197W_misfolding  (nucleus)

11909. YLR197W Misfolding (YLR197W_degradation_misfolding_n)
   YLR197W_misfolding -> YLR197W_subunit  (nucleus)

11910. YLR221C folding into n (YLR221C_folding_n)
   YLR221C_peptide -> YLR221C_folding  (nucleus)

11911. YLR221C Misfolding (YLR221C_misfold_n)
   YLR221C_folding -> YLR221C_misfolding  (nucleus)

11912. YLR221C Misfolding (YLR221C_degradation_misfolding_n)
   YLR221C_misfolding -> YLR221C_subunit  (nucleus)

11913. YLR222C folding into n (YLR222C_folding_n)
   YLR222C_peptide -> YLR222C_folding  (nucleus)

11914. YLR222C Misfolding (YLR222C_misfold_n)
   YLR222C_folding -> YLR222C_misfolding  (nucleus)

11915. YLR222C Misfolding (YLR222C_degradation_misfolding_n)
   YLR222C_misfolding -> YLR222C_subunit  (nucleus)

11916. YLR276C folding into n (YLR276C_folding_n)
   YLR276C_peptide -> YLR276C_folding  (nucleus)

11917. YLR276C Misfolding (YLR276C_misfold_n)
   YLR276C_folding -> YLR276C_misfolding  (nucleus)

11918. YLR276C Misfolding (YLR276C_degradation_misfolding_n)
   YLR276C_misfolding -> YLR276C_subunit  (nucleus)

11919. YLR336C folding into n (YLR336C_folding_n)
   YLR336C_peptide -> YLR336C_folding  (nucleus)

11920. YLR336C Misfolding (YLR336C_misfold_n)
   YLR336C_folding -> YLR336C_misfolding  (nucleus)

11921. YLR336C Misfolding (YLR336C_degradation_misfolding_n)
   YLR336C_misfolding -> YLR336C_subunit  (nucleus)

11922. YLR409C folding into n (YLR409C_folding_n)
   YLR409C_peptide -> YLR409C_folding  (nucleus)

11923. YLR409C Misfolding (YLR409C_misfold_n)
   YLR409C_folding -> YLR409C_misfolding  (nucleus)

11924. YLR409C Misfolding (YLR409C_degradation_misfolding_n)
   YLR409C_misfolding -> YLR409C_subunit  (nucleus)

11925. YLR430W folding into n (YLR430W_folding_n)
   YLR430W_peptide -> YLR430W_folding  (nucleus)

11926. YLR430W Misfolding (YLR430W_misfold_n)
   YLR430W_folding -> YLR430W_misfolding  (nucleus)

11927. YLR430W Misfolding (YLR430W_degradation_misfolding_n)
   YLR430W_misfolding -> YLR430W_subunit  (nucleus)

11928. YLR449W folding into n (YLR449W_folding_n)
   YLR449W_peptide -> YLR449W_folding  (nucleus)

11929. YLR449W Misfolding (YLR449W_misfold_n)
   YLR449W_folding -> YLR449W_misfolding  (nucleus)

11930. YLR449W Misfolding (YLR449W_degradation_misfolding_n)
   YLR449W_misfolding -> YLR449W_subunit  (nucleus)

11931. YML074C folding into n (YML074C_folding_n)
   YML074C_peptide -> YML074C_folding  (nucleus)

11932. YML074C Misfolding (YML074C_misfold_n)
   YML074C_folding -> YML074C_misfolding  (nucleus)

11933. YML074C Misfolding (YML074C_degradation_misfolding_n)
   YML074C_misfolding -> YML074C_subunit  (nucleus)

11934. YML093W folding into n (YML093W_folding_n)
   YML093W_peptide -> YML093W_folding  (nucleus)

11935. YML093W Misfolding (YML093W_misfold_n)
   YML093W_folding -> YML093W_misfolding  (nucleus)

11936. YML093W Misfolding (YML093W_degradation_misfolding_n)
   YML093W_misfolding -> YML093W_subunit  (nucleus)

11937. YMR049C folding into n (YMR049C_folding_n)
   YMR049C_peptide -> YMR049C_folding  (nucleus)

11938. YMR049C Misfolding (YMR049C_misfold_n)
   YMR049C_folding -> YMR049C_misfolding  (nucleus)

11939. YMR049C Misfolding (YMR049C_degradation_misfolding_n)
   YMR049C_misfolding -> YMR049C_subunit  (nucleus)

11940. YMR093W folding into n (YMR093W_folding_n)
   YMR093W_peptide -> YMR093W_folding  (nucleus)

11941. YMR093W Misfolding (YMR093W_misfold_n)
   YMR093W_folding -> YMR093W_misfolding  (nucleus)

11942. YMR093W Misfolding (YMR093W_degradation_misfolding_n)
   YMR093W_misfolding -> YMR093W_subunit  (nucleus)

11943. YMR128W folding into n (YMR128W_folding_n)
   YMR128W_peptide -> YMR128W_folding  (nucleus)

11944. YMR128W Misfolding (YMR128W_misfold_n)
   YMR128W_folding -> YMR128W_misfolding  (nucleus)

11945. YMR128W Misfolding (YMR128W_degradation_misfolding_n)
   YMR128W_misfolding -> YMR128W_subunit  (nucleus)

11946. YMR229C folding into n (YMR229C_folding_n)
   YMR229C_peptide -> YMR229C_folding  (nucleus)

11947. YMR229C Misfolding (YMR229C_misfold_n)
   YMR229C_folding -> YMR229C_misfolding  (nucleus)

11948. YMR229C Misfolding (YMR229C_degradation_misfolding_n)
   YMR229C_misfolding -> YMR229C_subunit  (nucleus)

11949. YMR290C folding into n (YMR290C_folding_n)
   YMR290C_peptide -> YMR290C_folding  (nucleus)

11950. YMR290C Misfolding (YMR290C_misfold_n)
   YMR290C_folding -> YMR290C_misfolding  (nucleus)

11951. YMR290C Misfolding (YMR290C_degradation_misfolding_n)
   YMR290C_misfolding -> YMR290C_subunit  (nucleus)

11952. YNL002C folding into n (YNL002C_folding_n)
   YNL002C_peptide -> YNL002C_folding  (nucleus)

11953. YNL002C Misfolding (YNL002C_misfold_n)
   YNL002C_folding -> YNL002C_misfolding  (nucleus)

11954. YNL002C Misfolding (YNL002C_degradation_misfolding_n)
   YNL002C_misfolding -> YNL002C_subunit  (nucleus)

11955. YNL061W folding into n (YNL061W_folding_n)
   YNL061W_peptide -> YNL061W_folding  (nucleus)

11956. YNL061W Misfolding (YNL061W_misfold_n)
   YNL061W_folding -> YNL061W_misfolding  (nucleus)

11957. YNL061W Misfolding (YNL061W_degradation_misfolding_n)
   YNL061W_misfolding -> YNL061W_subunit  (nucleus)

11958. YNL075W folding into n (YNL075W_folding_n)
   YNL075W_peptide -> YNL075W_folding  (nucleus)

11959. YNL075W Misfolding (YNL075W_misfold_n)
   YNL075W_folding -> YNL075W_misfolding  (nucleus)

11960. YNL075W Misfolding (YNL075W_degradation_misfolding_n)
   YNL075W_misfolding -> YNL075W_subunit  (nucleus)

11961. YNL182C folding into n (YNL182C_folding_n)
   YNL182C_peptide -> YNL182C_folding  (nucleus)

11962. YNL182C Misfolding (YNL182C_misfold_n)
   YNL182C_folding -> YNL182C_misfolding  (nucleus)

11963. YNL182C Misfolding (YNL182C_degradation_misfolding_n)
   YNL182C_misfolding -> YNL182C_subunit  (nucleus)

11964. YNL227C folding into n (YNL227C_folding_n)
   YNL227C_peptide -> YNL227C_folding  (nucleus)

11965. YNL227C Misfolding (YNL227C_misfold_n)
   YNL227C_folding -> YNL227C_misfolding  (nucleus)

11966. YNL227C Misfolding (YNL227C_degradation_misfolding_n)
   YNL227C_misfolding -> YNL227C_subunit  (nucleus)

11967. YNR038W folding into n (YNR038W_folding_n)
   YNR038W_peptide -> YNR038W_folding  (nucleus)

11968. YNR038W Misfolding (YNR038W_misfold_n)
   YNR038W_folding -> YNR038W_misfolding  (nucleus)

11969. YNR038W Misfolding (YNR038W_degradation_misfolding_n)
   YNR038W_misfolding -> YNR038W_subunit  (nucleus)

11970. YNR053C folding into n (YNR053C_folding_n)
   YNR053C_peptide -> YNR053C_folding  (nucleus)

11971. YNR053C Misfolding (YNR053C_misfold_n)
   YNR053C_folding -> YNR053C_misfolding  (nucleus)

11972. YNR053C Misfolding (YNR053C_degradation_misfolding_n)
   YNR053C_misfolding -> YNR053C_subunit  (nucleus)

11973. YNR054C folding into n (YNR054C_folding_n)
   YNR054C_peptide -> YNR054C_folding  (nucleus)

11974. YNR054C Misfolding (YNR054C_misfold_n)
   YNR054C_folding -> YNR054C_misfolding  (nucleus)

11975. YNR054C Misfolding (YNR054C_degradation_misfolding_n)
   YNR054C_misfolding -> YNR054C_subunit  (nucleus)

11976. YOL010W folding into n (YOL010W_folding_n)
   YOL010W_peptide -> YOL010W_folding  (nucleus)

11977. YOL010W Misfolding (YOL010W_misfold_n)
   YOL010W_folding -> YOL010W_misfolding  (nucleus)

11978. YOL010W Misfolding (YOL010W_degradation_misfolding_n)
   YOL010W_misfolding -> YOL010W_subunit  (nucleus)

11979. YOL041C folding into n (YOL041C_folding_n)
   YOL041C_peptide -> YOL041C_folding  (nucleus)

11980. YOL041C Misfolding (YOL041C_misfold_n)
   YOL041C_folding -> YOL041C_misfolding  (nucleus)

11981. YOL041C Misfolding (YOL041C_degradation_misfolding_n)
   YOL041C_misfolding -> YOL041C_subunit  (nucleus)

11982. YOL077C folding into n (YOL077C_folding_n)
   YOL077C_peptide -> YOL077C_folding  (nucleus)

11983. YOL077C Misfolding (YOL077C_misfold_n)
   YOL077C_folding -> YOL077C_misfolding  (nucleus)

11984. YOL077C Misfolding (YOL077C_degradation_misfolding_n)
   YOL077C_misfolding -> YOL077C_subunit  (nucleus)

11985. YOL144W folding into n (YOL144W_folding_n)
   YOL144W_peptide -> YOL144W_folding  (nucleus)

11986. YOL144W Misfolding (YOL144W_misfold_n)
   YOL144W_folding -> YOL144W_misfolding  (nucleus)

11987. YOL144W Misfolding (YOL144W_degradation_misfolding_n)
   YOL144W_misfolding -> YOL144W_subunit  (nucleus)

11988. YOR004W folding into m (YOR004W_folding_m)
   YOR004W_peptide -> YOR004W_folding  (mitochondrion)

11989. YOR004W Misfolding (YOR004W_misfold_m)
   YOR004W_folding -> YOR004W_misfolding  (mitochondrion)

11990. YOR004W Misfolding (YOR004W_degradation_misfolding_m)
   YOR004W_misfolding -> YOR004W_subunit  (mitochondrion)

11991. YOR048C folding into n (YOR048C_folding_n)
   YOR048C_peptide -> YOR048C_folding  (nucleus)

11992. YOR048C Misfolding (YOR048C_misfold_n)
   YOR048C_folding -> YOR048C_misfolding  (nucleus)

11993. YOR048C Misfolding (YOR048C_degradation_misfolding_n)
   YOR048C_misfolding -> YOR048C_subunit  (nucleus)

11994. YOR078W folding into n (YOR078W_folding_n)
   YOR078W_peptide -> YOR078W_folding  (nucleus)

11995. YOR078W Misfolding (YOR078W_misfold_n)
   YOR078W_folding -> YOR078W_misfolding  (nucleus)

11996. YOR078W Misfolding (YOR078W_degradation_misfolding_n)
   YOR078W_misfolding -> YOR078W_subunit  (nucleus)

11997. YOR206W folding into n (YOR206W_folding_n)
   YOR206W_peptide -> YOR206W_folding  (nucleus)

11998. YOR206W Misfolding (YOR206W_misfold_n)
   YOR206W_folding -> YOR206W_misfolding  (nucleus)

11999. YOR206W Misfolding (YOR206W_degradation_misfolding_n)
   YOR206W_misfolding -> YOR206W_subunit  (nucleus)

12000. YOR272W folding into n (YOR272W_folding_n)
   YOR272W_peptide -> YOR272W_folding  (nucleus)

12001. YOR272W Misfolding (YOR272W_misfold_n)
   YOR272W_folding -> YOR272W_misfolding  (nucleus)

12002. YOR272W Misfolding (YOR272W_degradation_misfolding_n)
   YOR272W_misfolding -> YOR272W_subunit  (nucleus)

12003. YOR287C folding into n (YOR287C_folding_n)
   YOR287C_peptide -> YOR287C_folding  (nucleus)

12004. YOR287C Misfolding (YOR287C_misfold_n)
   YOR287C_folding -> YOR287C_misfolding  (nucleus)

12005. YOR287C Misfolding (YOR287C_degradation_misfolding_n)
   YOR287C_misfolding -> YOR287C_subunit  (nucleus)

12006. YOR294W folding into n (YOR294W_folding_n)
   YOR294W_peptide -> YOR294W_folding  (nucleus)

12007. YOR294W Misfolding (YOR294W_misfold_n)
   YOR294W_folding -> YOR294W_misfolding  (nucleus)

12008. YOR294W Misfolding (YOR294W_degradation_misfolding_n)
   YOR294W_misfolding -> YOR294W_subunit  (nucleus)

12009. YOR310C folding into n (YOR310C_folding_n)
   YOR310C_peptide -> YOR310C_folding  (nucleus)

12010. YOR310C Misfolding (YOR310C_misfold_n)
   YOR310C_folding -> YOR310C_misfolding  (nucleus)

12011. YOR310C Misfolding (YOR310C_degradation_misfolding_n)
   YOR310C_misfolding -> YOR310C_subunit  (nucleus)

12012. YPL043W folding into n (YPL043W_folding_n)
   YPL043W_peptide -> YPL043W_folding  (nucleus)